A KEGG organism pathway
Organism: Pandoraea pnomenusa DSM 16536 (Prokaryotes > Bacteria > Betaproteobacteria > Pandoraea)
The steps and any description are KEGG's general ones. This genome's genes are matched to them by orthology.

Interactions and regulation (reference wiring, genes placed by orthology):
  LV28_14065 [cheA] activates LV28_14025 [cheY]/LV28_14070 [cheY]/LV28_19920 [cheY] and LV28_14030 [cheB] by phosphorylation.
  LV28_14030 [cheB] activates and inhibits LV28_00220 [mcp] group (LV28_00220 [mcp], LV28_05385 [mcp], LV28_11815 [mcp], LV28_14045 [mcp], LV28_14555 [mcp], LV28_20165 [mcp], LV28_03300 [tsr], LV28_04105 [tsr], LV28_14050 [tsr]) and LV28_04705 [aer]/LV28_14055 [aer] by demethylation.
  LV28_04705 [aer]/LV28_14055 [aer] activates the complex of LV28_11830 [cheW]/LV28_14060 [cheW] + LV28_14065 [cheA].
  LV28_00220 [mcp] group activates the complex of LV28_11830 [cheW]/LV28_14060 [cheW] + LV28_14065 [cheA].
  LV28_14025 [cheY]/LV28_14070 [cheY]/LV28_19920 [cheY] acts indirectly on the complex of LV28_13895 [fliN] + fliM + fliG.
  The complex of LV28_13895 [fliN] + fliM + fliG acts indirectly on the complex of LV28_14080 [motA] + motB.
  LV28_11825 [cheD]/LV28_14035 [cheD] activates LV28_00220 [mcp] group and LV28_04705 [aer]/LV28_14055 [aer].
  LV28_11820 [cheR]/LV28_14040 [cheR] activates and inhibits LV28_00220 [mcp] group and LV28_04705 [aer]/LV28_14055 [aer] by methylation.
  LV28_14020 [cheZ] inhibits LV28_14025 [cheY]/LV28_14070 [cheY]/LV28_19920 [cheY] by dephosphorylation.
  LV28_13895 [fliN] inhibits LV28_14025 [cheY]/LV28_14070 [cheY]/LV28_19920 [cheY] by dephosphorylation.
  Dipeptide activates LV28_05330 [dppA]/LV28_15690 [dppA].
  Serine activates LV28_03300 [tsr]/LV28_04105 [tsr]/LV28_14050 [tsr].
  LV28_03300 [tsr]/LV28_04105 [tsr]/LV28_14050 [tsr] activates the complex of LV28_11830 [cheW]/LV28_14060 [cheW] + LV28_14065 [cheA].

Genes:
  LV28_00220: chemotaxis protein [K03406]
  LV28_05385: chemotaxis protein [K03406]
  LV28_11815: chemotaxis protein [K03406]
  LV28_14045: hypothetical protein [K03406]
  LV28_14555: chemotaxis protein [K03406]
  LV28_20165: chemotaxis protein [K03406]
  LV28_03300: chemotaxis protein [K05874]
  LV28_04105: hypothetical protein [K05874]
  LV28_14050: hypothetical protein [K05874]
  LV28_04705: chemotaxis protein [K03776]
  LV28_14055: hypothetical protein [K03776]
  LV28_05330: peptide ABC transporter substrate-binding protein [K12368]
  LV28_15690: peptide ABC transporter substrate-binding protein [K12368]
  LV28_14065: chemotaxis protein CheA [K03407; EC 2.7.13.3]
  LV28_11830: hypothetical protein [K03408]
  LV28_14060: chemotaxis protein CheW [K03408]
  LV28_14025: two-component system response regulator [K03413]
  LV28_14070: two-component system response regulator [K03413]
  LV28_19920: two-component system response regulator [K03413]
  LV28_14020: protein phosphatase CheZ [K03414]
  LV28_14030: chemotaxis response regulator protein-glutamate methylesterase [K03412; EC 3.1.1.61, 3.5.1.44]
  LV28_11825: hypothetical protein [K03411; EC 3.5.1.44]
  LV28_14035: chemotaxis protein CheD [K03411; EC 3.5.1.44]
  LV28_11820: chemotaxis protein [K00575; EC 2.1.1.80]
  LV28_14040: chemotaxis protein CheR [K00575; EC 2.1.1.80]
  fliG (LV28_13860): flagellar motor switch protein G [K02410]
  fliM (LV28_13890): flagellar motor switch protein FliM [K02416]
  LV28_13895: flagellar motor switch protein FliN [K02417]
  LV28_14080: flagellar motor stator protein MotA [K02556]
  motB (LV28_14075): flagellar motor protein MotB [K02557]

The pathway described above: Bacterial chemotaxis - Pandoraea pnomenusa DSM 16536
KEGG pathway ppnm02030
Class: Cellular Processes > Cell motility
